One subsystem of SRR9222396.asm1 (Gibbons-Lab/2021_microbiome_course_data), a genome-scale metabolic model of an organism or community that the file does not name: 4 reactions.
The model file names no subsystems; reactions are grouped by the subsystem or pathway that their identifiers have in BiGG, VMH, KEGG or MetaCyc, so a group may be only a fragment of its pathway.

1. Delta1 piperideine 2 carboxylate reductase
   1-Pyrroline-2-carboxylate + 2 H+ + Nicotinamide adenine dinucleotide phosphate - reduced -> Nicotinamide adenine dinucleotide phosphate + L-Proline  (cytosol)

2. D Amino acid dehydrogenase  D met
   Flavin adenine dinucleotide oxidized + H2O + D-Methionine -> 2-keto-4-methylthiobutyrate + Flavin adenine dinucleotide reduced + Ammonium  (cytosol)

3. D Amino acid dehydrogenase  orn D
   Flavin adenine dinucleotide oxidized + H2O + D-Ornithine -> 5-Amino-2-oxopentanoate + Flavin adenine dinucleotide reduced + Ammonium  (cytosol)

4. Cysteine racemase
   L-Cysteine <-> D-Cysteine  (cytosol)

Subsystem: Alternate Carbon and Nitrogen source, D Amino acids Metabolism